One carbon pool by folate in Francisella tularensis subsp. holarctica FSC200
Subsystem of Path2Models BMID000000142272, a genome-scale metabolic model of Francisella tularensis subsp. holarctica FSC200. It holds 20 reactions and 10 genes.
The model assigns no subsystems; reactions are grouped by the KEGG pathway of their KEGG reaction, so a group may be only a fragment of its pathway. Arrows are two-way because the pipeline did not curate directions.

- (6R)-5,10-methylenetetrahydrofolate + dUMP ⇌ dTMP + dihydrofolate(2-) in the intracellular. 5,10-Methylenetetrahydrofolate:dUMP C-methyltransferase (EC 2.1.1.45), encoded by FTS_0715.
- H(+) + NADH(2-) + dihydrofolate(2-) ⇌ (6S)-5,6,7,8-tetrahydrofolate + NAD(+) in the intracellular. 5,6,7,8-tetrahydrofolate:NAD+ oxidoreductase (EC 1.5.1.3), encoded by FTS_0220.
- H(+) + NADH(2-) + folate ⇌ dihydrofolate(2-) + NAD(+) in the intracellular. dihydrofolate:NAD+ oxidoreductase (EC 1.5.1.3), encoded by FTS_0220.
- H(+) + dihydrofolate(2-) + NADPH ⇌ NADP(+) + (6S)-5,6,7,8-tetrahydrofolate in the intracellular. 5,6,7,8-tetrahydrofolate:NADP+ oxidoreductase (EC 1.5.1.3), encoded by FTS_0220.
- H(+) + NADPH + folate ⇌ dihydrofolate(2-) + NADP(+) in the intracellular. dihydrofolate:NADP+ oxidoreductase (EC 1.5.1.3), encoded by FTS_0220.
- (6R)-5,10-methylenetetrahydrofolate + NADP(+) ⇌ (6R)-5,10-methenyltetrahydrofolate + NADPH in the intracellular. 5,10-methylenetetrahydrofolate:NADP+ oxidoreductase (EC 1.5.1.5), encoded by FTS_0383.
- H2O + N(1)-(5-phospho-D-ribosyl)glycinamide(1-) + (6R)-5,10-methenyltetrahydrofolate ⇌ 2 H(+) + N(2)-formyl-N(1)-(5-phospho-D-ribosyl)glycinamide(2-) + (6S)-5,6,7,8-tetrahydrofolate in the intracellular. R04326 (EC 2.1.2.2), encoded by FTS_0082 or FTS_0386.
- H(+) + N(2)-formyl-N(1)-(5-phospho-D-ribosyl)glycinamide(2-) + (6S)-5,6,7,8-tetrahydrofolate ⇌ 10-formyltetrahydrofolate(2-) + N(1)-(5-phospho-D-ribosyl)glycinamide(1-) in the intracellular. 10-Formyltetrahydrofolate:5'-phosphoribosylglycinamide formyltransferase (EC 2.1.2.2), encoded by FTS_0082 or FTS_0386 or FTS_1877.
- 10-formyltetrahydrofolate(2-) + 5-amino-1-(5-phospho-D-ribosyl)imidazole-4-carboxamide(2-) ⇌ 5-formamido-1-(5-phospho-D-ribosyl)imidazole-4-carboxamide(2-) + (6S)-5,6,7,8-tetrahydrofolate in the intracellular. 10-Formyltetrahydrofolate:5'-phosphoribosyl-5-amino-4-imidazolecarboxamide formyltransferase (EC 2.1.2.3), encoded by FTS_1877 or FTS_0082 or FTS_0386.
- (6R)-5,10-methylenetetrahydrofolate + H2O + glycine ⇌ L-serine + (6S)-5,6,7,8-tetrahydrofolate in the intracellular. 5,10-Methylenetetrahydrofolate:glycine hydroxymethyltransferase (EC 2.1.2.1), encoded by FTS_0704 or FTS_0479.
- NH4(+) + dihydrolipoylprotein + (6R)-5,10-methylenetetrahydrofolate ⇌ (6S)-5,6,7,8-tetrahydrofolate + S(8)-aminomethyldihydrolipoylprotein in the intracellular. S-aminomethyldihydrolipoylprotein:(6S)-tetrahydrofolate aminomethyltransferase (ammonia-forming) (EC 2.1.2.10), encoded by FTS_0479 or FTS_0704.
- (6S)-5,6,7,8-tetrahydrofolate + N-formylmethionyl-tRNA(fMet) ⇌ 10-formyltetrahydrofolate(2-) + Met-tRNA(Met) in the intracellular. 10-Formyltetrahydrofolate:L-methionyl-tRNA N-formyltransferase (EC 2.1.2.9), encoded by FTS_1257.
- H2O + (6R)-5,10-methenyltetrahydrofolate ⇌ H(+) + 10-formyltetrahydrofolate(2-) in the intracellular. 5,10-Methenyltetrahydrofolate 5-hydrolase (decyclizing) (EC 3.5.4.9, 6.3.4.3), encoded by FTS_0383.
- ATP + formate + (6S)-5,6,7,8-tetrahydrofolate ⇌ 10-formyltetrahydrofolate(2-) + ADP + phosphate in the intracellular. Formate:tetrahydrofolate ligase (ADP-forming) (EC 3.5.4.9, 6.3.4.3), encoded by FTS_0082 or FTS_0386 or FTS_1877.
- 2 H(+) + 2 NADH(2-) + folate ⇌ (6S)-5,6,7,8-tetrahydrofolate + 2 NAD(+) in the intracellular. 5,6,7,8-tetrahydrofolate:NAD+ oxidoreductase (EC 1.5.1.3), encoded by FTS_0220.
- (6R)-5,10-methylenetetrahydrofolate + NAD(+) ⇌ NADH(2-) + (6R)-5,10-methenyltetrahydrofolate in the intracellular. 5,10-methylenetetrahydrofolate:NAD+ oxidoreductase (EC 1.5.1.15, 1.5.1.5), encoded by FTS_0383.
- H(+) + ATP + 5-Formyltetrahydrofolate ⇌ H(+) + (6R)-5,10-methenyltetrahydrofolate + ADP + phosphate in the intracellular. 5-Formyltetrahydrofolate cyclo-ligase (ADP-forming) (EC 6.3.3.2), encoded by FTS_0724.
- H2O + (6R)-5,10-methenyltetrahydrofolate ⇌ H(+) + 5-Formyltetrahydrofolate in the intracellular. S-Aminomethyldihydrolipoylprotein:(6S)-tetrahydrofolate aminomethyltransferase (ammonia-forming) (EC 2.1.2.10), encoded by FTS_0479.
- 2 H(+) + 2 NADPH + folate ⇌ 2 NADP(+) + (6S)-5,6,7,8-tetrahydrofolate in the intracellular. 5,6,7,8-tetrahydrofolate:NADP+ oxidoreductase (EC 1.5.1.3), encoded by FTS_0220.
- D-alanine zwitterion + (6R)-5,10-methylenetetrahydrofolate + H2O ⇌ 2-methylserine zwitterion + (6S)-5,6,7,8-tetrahydrofolate in the intracellular. 5,10-Methylenetetrahydrofolate:D-alanine 2-hydroxymethyltransferase (EC 2.1.2.7), encoded by FTS_0479 or FTS_0704.

Genes: FTS_0082, FTS_0386, FTS_1877, FTS_0715, FTS_0704, FTS_0479, FTS_0220, FTS_0383, FTS_0724, FTS_1257